Cellular response to anaerobic conditions in an organism or community that the file does not name
Subsystem of tarmodel (hongzhonglu/AlphaGEM), a genome-scale metabolic model of an organism or community that the file does not name. It holds 3 reactions and 1 gene.

reaction | equation | compartment | EC | gene rule | PMID
r_0455: soluble fumarate reductase | FADH2 + fumarate <=> FAD + H+ + succinate | cytosol | 1.3.1.6 | Q59T35 | 22672422
r_1000: fumarate reductase (FMN) | FMNH2 + fumarate <=> FMN + H+ + succinate | cytosol | 1.3.1.6 | Q59T35 | 22672422, 12393208
r_4264: succinate:NAD+ oxidoreductase | fumarate + H+ + NADH => NAD + succinate | mitochondrion | 1.3.1.6 | Q59T35 | -